bin32.mdl (vicru93/Community-scale-metabolic-modelling-in-AD): genome-scale metabolic model of an organism or community that the file does not name
File bin32.mdl.xml in the GitHub repository vicru93/Community-scale-metabolic-modelling-in-AD.

The model has 880 reactions, 855 metabolites and 785 genes. Metabolites by compartment: cytosol 756, extracellular space 99.
The model file names no subsystems; reactions are grouped by the subsystem or pathway that their identifiers have in BiGG, VMH, KEGG or MetaCyc, so a group may be only a fragment of its pathway.

Subsystems (reactions, genes):
- Exchange and demand reactions: 101, 0
- Reactions with no subsystem: 79, 224
- Glycerophospholipid metabolism: 76, 14
- Transport: 57, 43
- Purine metabolism: 52, 54
- Pyrimidine metabolism: 49, 62
- Porphyrin and chlorophyll metabolism: 28, 27
- Galactose metabolism: 17, 20
- Glycine, serine and threonine metabolism: 17, 37
- Transport, Inner Membrane: 16, 20
- Arginine and proline metabolism: 14, 20
- Histidine metabolism: 14, 9
- Cysteine and methionine metabolism: 13, 18
- Glycolysis / Gluconeogenesis: 13, 18
- Lysine biosynthesis: 12, 8
- Terpenoid backbone biosynthesis: 12, 10
- Alanine, aspartate and glutamate metabolism: 12, 18
- Fatty acid biosynthesis: 12, 4
- Lipopolysaccharide biosynthesis: 12, 2
- Transport, extracellular: 11, 11
- Pentose phosphate pathway: 10, 13
- Peptidoglycan biosynthesis: 8, 10
- Fatty acid elongation: 8, 1
- Nicotinate and nicotinamide metabolism: 8, 16
- Fructose and mannose metabolism: 8, 11
- One carbon pool by folate: 8, 10
- Ubiquinone and other terpenoid-quinone biosynthesis: 8, 7
- Murein Recycling: 7, 18
- Phenylalanine, tyrosine and tryptophan biosynthesis: 7, 10
- Citrate cycle (TCA cycle): 6, 6
- Starch and sucrose metabolism: 6, 12
- Propanoate metabolism: 6, 12
- Pyruvate metabolism: 6, 8
- Lysine degradation: 6, 6
- Amino sugar and nucleotide sugar metabolism: 6, 10
- Inorganic Ion Transport and Metabolism: 6, 7
- Valine, leucine and isoleucine biosynthesis: 6, 0
- Cofactor and Prosthetic Group Biosynthesis: 6, 0
- Alternate Carbon Metabolism: 5, 12
- Pantothenate and CoA biosynthesis: 5, 6
- Glyoxylate and dicarboxylate metabolism: 4, 7
- Methane metabolism: 4, 10
- Folate biosynthesis: 4, 4
- Valine, leucine and isoleucine degradation: 4, 3
- Cell Envelope Biosynthesis: 3, 2
- Butanoate metabolism: 3, 6
- D-Glutamine and D-glutamate metabolism: 3, 6
- Glycerolipid metabolism: 3, 4
- Thiamine metabolism: 3, 4
- Transport, Mitochondrial: 3, 5
- Transport, Outer Membrane Porin: 3, 2
- Nitrogen metabolism: 3, 0
- superpathway of chorismate metabolism: 3, 0
- Threonine and Lysine Metabolism: 3, 0
- Coenzyme B Biosynthesis: 3, 0
- Amino Acid Metabolism: 2, 4
- Cysteine Metabolism: 2, 4
- Taurine and hypotaurine metabolism: 2, 4
- Phenylalanine metabolism: 2, 7
- Riboflavin metabolism: 2, 1
- Carbon fixation in photosynthetic organisms: 2, 4
- Lipoic acid metabolism: 2, 2
- Murein Biosynthesis: 2, 12
- C5-Branched dibasic acid metabolism: 2, 6
- Tryptophan metabolism: 2, 2
- D-Alanine metabolism: 2, 4
- Pentose and glucuronate interconversions: 2, 3
- Sulfur metabolism: 2, 1
- long-chain fatty acid activation: 2, 2
- Nucleotide Salvage Pathway: 2, 2
- Vitamin B6 metabolism: 2, 2
- methylglyoxal degradation VI: 1, 2
- Biosynthesis of siderophore group nonribosomal peptides: 1, 2
- Benzoate degradation: 1, 2
- Transport, Endoplasmic Reticular: 1, 2
- Fatty Acid Degradation: 1, 1
- Selenoamino acid metabolism: 1, 2
- Teichoic acid biosynthesis: 1, 2
- Peptidoglycan Metabolism: 1, 2
- Purine and Pyrimidine Biosynthesis: 1, 2
- rubber biosynthesis: 1, 2
- Glutathione metabolism: 1, 2
- molybdenum cofactor biosynthesis: 1, 2
- Tyrosine metabolism: 1, 2
- Citric Acid Cycle: 1, 10
- Methionine Metabolism: 1, 2
- vancomycin resistance I: 1, 2
- ophiobolin F biosynthesis: 1, 2
- Streptomycin biosynthesis: 1, 2
- Nucleotide Metabolism: 1, 2
- Aminobenzoate degradation: 1, 2
- 9-decynoate biosynthesis: 1, 2
- Cofactor and Prosthetic Group Metabolism: 1, 2
- sedoheptulose bisphosphate bypass: 1, 6
- Fatty acid activation: 1, 2
- Sphingolipid metabolism: 1, 2
- pyruvate fermentation to acetate and lactate I: 1, 2
- S-methyl-5'-thioadenosine degradation III: 1, 2
- ATP biosynthesis: 1, 8
- methylerythritol phosphate pathway I: 1, 2
- UDP-N-acetyl-beta-L-fucosamine biosynthesis: 1, 2
- thioredoxin pathway: 1, 2
- thiazole biosynthesis I (facultative anaerobic bacteria): 1, 2
- glycogen degradation I: 1, 2
- thiazole component of thiamine diphosphate biosynthesis I: 1, 4
- Transport, Nuclear: 1, 0
- aminopropanol phosphate biosynthesis II: 1, 0
- L-lysine degradation VII: 1, 0
- superpathway of (Kdo)2-lipid A biosynthesis: 1, 0
- iron reduction and absorption: 1, 0
- Valine, leucine, and isoleucine metabolism: 1, 0
- Fatty acid oxidation: 1, 0
- Synthesis and degradation of ketone bodies: 1, 0
- Oxidative Phosphorylation: 1, 0
- Fatty Acid Metabolism: 1, 0
- L-valine degradation I: 1, 0
- Transport, Peroxisomal: 1, 0

Biomass reaction GramNegativeBiomass: 0.0121667 DNA + 0.544167 Protein + 0.191167 mRNA + 0.00160004 CoA + 0.00160004 ACP + 0.00160004 NAD + 0.00160004 NADP + 0.00160004 K+ + 0.00160004 Mg + 0.00160004 fe3 + 0.00160004 Ca2+ + 0.00160004 Cl- + 0.00160004 Co2+ + 0.00160004 Cu2+ + 0.00160004 FAD + 0.00160004 Fe2+ + 0.00160004 Mn2+ + 0.00160004 Sulfate + 0.00160004 Zn2+ + 0.00160004 Pyridoxal phosphate + 0.00160004 Riboflavin + 0.00160004 S-Adenosyl-L-methionine + 0.00160004 10-Formyltetrahydrofolate + 0.00160004 Tetrahydrofolate + 0.00160004 5-Methyltetrahydrofolate + 0.00160004 GSH + 0.00160004 Heme + 0.00160004 Siroheme + 0.00160004 Spermidine + 0.00160004 Putrescine + 0.00160004 TPP + 0.00160004 Ubiquinone-8 + 0.00160004 2-Demethylmenaquinone 8 + 0.00160004 Menaquinone 8 + 0.00160004 Calomide + 0.0248035 Stearoylcardiolipin (B. subtilis) + 0.0248035 Phosphatidylglycerol dioctadecanoyl + 0.0248035 phosphatidylethanolamine dioctadecanoyl + 0.0320793 Lauroyl-KDO2-lipid IV(A) + 0.0320793 Bactoprenyl diphosphate + 0.0320793 Peptidoglycan polymer (n subunits) + 40 ATP + 40 H2O => 0.00160004 apo-ACP + 39.9984 Phosphate + 0.00160004 Dimethylbenzimidazole + 0.00160004 Cobinamide + 0.0320793 Peptidoglycan polymer (n-1 subunits) + 40 ADP + 40 H+ + Biomass